Pathway: Carbon fixation in photosynthetic organisms - Sorangium cellulosum So ce56
KEGG pathway scl00710
Organism: Sorangium cellulosum So ce56 (Prokaryotes > Bacteria > Myxococcota > Sorangium)
Projected from a reference pathway through KEGG orthologs, so not all of it need apply to this organism.
Class: Metabolism > Energy metabolism

## CAM (Crassulacean acid metabolism), dark (module M00168, complete in this genome)
1. Phosphoenolpyruvate + CO2 => Oxaloacetate. Orthophosphate + Oxaloacetate <=> H2O + Phosphoenolpyruvate + CO2 (R00345, EC 4.1.1.31). Catalysed by phosphoenolpyruvate carboxylase: ppc (sce3427).
2. Oxaloacetate => (S)-Malate. (S)-Malate + NAD+ <=> Oxaloacetate + NADH + H+ (R00342, EC 1.1.1.37). Catalysed by malate dehydrogenase: mdh (sce1050).

## CAM (Crassulacean acid metabolism), light (module M00169, complete in this genome)
1. (S)-Malate <=> Pyruvate + CO2. (S)-Malate + NADP+ <=> Pyruvate + CO2 + NADPH + H+ (R00216, EC 1.1.1.40). Catalysed by malate dehydrogenase (oxaloacetate-decarboxylating)(NADP+): maeB2 (sce9116).
2. Pyruvate => Phosphoenolpyruvate. ATP + Pyruvate + Orthophosphate <=> AMP + Phosphoenolpyruvate + Diphosphate (R00206, EC 2.7.9.1). Catalysed by pyruvate, orthophosphate dikinase: ppdK (sce7543).

## Reductive pentose phosphate cycle (Calvin cycle) (module M00165, partly present)
1. CO2 + D-Ribulose 1,5-bisphosphate => 3-Phospho-D-glycerate. Reaction R00024. No gene is listed for this step.
2. 3-Phospho-D-glycerate => 3-Phospho-D-glyceroyl phosphate. ATP + 3-Phospho-D-glycerate <=> ADP + 3-Phospho-D-glyceroyl phosphate (R01512, EC 2.7.2.3). Catalysed by phosphoglycerate kinase: pgk (sce7349).
3. 3-Phospho-D-glyceroyl phosphate => D-Glyceraldehyde 3-phosphate. D-Glyceraldehyde 3-phosphate + Orthophosphate + NAD+ <=> 3-Phospho-D-glyceroyl phosphate + NADH + H+ (R01061, EC 1.2.1.12). Catalysed by glyceraldehyde 3-phosphate dehydrogenase (phosphorylating): gap (sce7350).
4. D-Glyceraldehyde 3-phosphate <=> Glycerone phosphate (R01015, EC 5.3.1.1). Catalysed by triosephosphate isomerase (TIM): tpi (sce7348).
5. D-Glyceraldehyde 3-phosphate + Glycerone phosphate => D-Fructose 1,6-bisphosphate. D-Fructose 1,6-bisphosphate <=> Glycerone phosphate + D-Glyceraldehyde 3-phosphate (R01068, EC 4.1.2.13). Catalysed by fructose-bisphosphate aldolase, class II: fba1 (sce1923); fructose-bisphosphate aldolase, class I: fba2 (sce2579).
6. D-Fructose 1,6-bisphosphate => D-Fructose 6-phosphate. D-Fructose 1,6-bisphosphate + H2O <=> D-Fructose 6-phosphate + Orthophosphate (R00762, EC 3.1.3.11). Catalysed by fructose-1,6-bisphosphatase I: fbp2 (sce2578); fructose-1,6-bisphosphatase III: glpX (sce8557).
7. D-Fructose 6-phosphate + D-Glyceraldehyde 3-phosphate <=> D-Erythrose 4-phosphate + D-Xylulose 5-phosphate (R01067, EC 2.2.1.1). Catalysed by transketolase: tkt1 (sce3987), tkt2 (sce8467).
8. D-Erythrose 4-phosphate + Glycerone phosphate => Sedoheptulose 1,7-bisphosphate. Sedoheptulose 1,7-bisphosphate <=> Glycerone phosphate + D-Erythrose 4-phosphate (R01829, EC 4.1.2.13). Catalysed by fructose-bisphosphate aldolase, class II: fba1; fructose-bisphosphate aldolase, class I: fba2.
9. From the product of step 7: D-Erythrose 4-phosphate + D-Fructose 6-phosphate => Sedoheptulose 7-phosphate + D-Glyceraldehyde 3-phosphate. Sedoheptulose 7-phosphate + D-Glyceraldehyde 3-phosphate <=> D-Erythrose 4-phosphate + D-Fructose 6-phosphate (R08575, EC 2.2.1.2). Catalysed by transaldolase: tal2 (sce0029), tal1 (sce1460), sce3599.
10. From the product of step 8: Sedoheptulose 1,7-bisphosphate => Sedoheptulose 7-phosphate. Reaction R01845. No gene is listed for this step.
11. Sedoheptulose 7-phosphate + D-Glyceraldehyde 3-phosphate <=> D-Ribose 5-phosphate + D-Xylulose 5-phosphate (R01641, EC 2.2.1.1). Catalysed by transketolase: tkt1, tkt2.
12. D-Ribose 5-phosphate <=> D-Ribulose 5-phosphate (R01056, EC 5.3.1.6). Catalysed by ribose 5-phosphate isomerase A: rpiA (sce1758).
13. From the product of step 11: D-Xylulose 5-phosphate => D-Ribulose 5-phosphate. D-Ribulose 5-phosphate <=> D-Xylulose 5-phosphate (R01529, EC 5.1.3.1). Catalysed by ribulose-phosphate 3-epimerase: rpe (sce8189).
14. D-Ribulose 5-phosphate => D-Ribulose 1,5-bisphosphate. Reaction R01523. No gene is listed for this step.

## Modules complete in this genome
* CAM (Crassulacean acid metabolism), dark (M00168)
* CAM (Crassulacean acid metabolism), light (M00169)
